Isoquinoline alkaloid biosynthesis in Bacillus mycoides VD078
Subsystem of AGORA2 Bacillus mycoides VD078, a genome-scale metabolic model of Bacillus mycoides VD078, version 2.01. It holds 3 reactions and 3 genes.

1. S-Adenosyl-L-methionine:unsaturated-phospholipid methyltransferase
   S-Adenosyl-L-methionine + Phospholipid olefinic fatty acid <=> S-Adenosyl-L-homocysteine + H+ + Phospholipid methylene fatty acid  (cytosol)
   Genes: III_RS19015

2. S-Adenosyl-L-methionine: Avermectin B2a aglycone methyltransferase
   Avermectin B2a aglycone + S-Adenosyl-L-methionine <=> S-Adenosyl-L-homocysteine + Avermectin A2a aglycone + H+  (cytosol)
   Genes: III_RS20520 or WP_002168897.1

3. S-adenosyl-L-homocysteine:Norgalanthamine N-methyltransferase
   S-Adenosyl-L-methionine + Epinorgalanthamine <=> S-Adenosyl-L-homocysteine + Galanthamine + H+  (cytosol)
   Genes: III_RS20520 or WP_002168897.1

Genes: III_RS19015, III_RS20520, WP_002168897.1